ammonia assimilation cycle III in an organism or community that the file does not name
Subsystem of F_prausnitzii_A2165 (cumbof/muODE), a genome-scale metabolic model of an organism or community that the file does not name. It holds 8 reactions and 9 genes.

- H2O + L-Asparagine → NH3 + L-Aspartate in the cytosol. L-Asparagine amidohydrolase (EC 3.5.1.38, 3.5.1.1), encoded by CP022479_1_1787 or CP022479_1_859.
- L-Aspartate → NH3 + Fumarate in the cytosol. L-Aspartate ammonia-lyase (EC 3.5.1.38, 3.5.1.1), encoded by CP022479_1_1787 or CP022479_1_859.
- H2O + D-Glutamine → NH3 + D-Glutamate in the cytosol. D-Glutamine amidohydrolase (EC 3.5.1.38, 3.5.1.1), encoded by CP022479_1_1787 or CP022479_1_859.
- ATP + NH3 + Undecaprenyl-diphospho-N-acetylmuramoyl-(N-acetylglucosamine)-L-alanyl-D-glutamyl-L-lysyl-D-alanyl-D-alanine → Phosphate + H+ + ADP + Undecaprenyl-diphospho-N-acetylmuramoyl-(N-acetylglucosamine)-L-alanyl-D-glutaminyl-L-lysyl-D-alanyl-D-alanine in the cytosol. glutamine synthetase, putative (EC 6.3.1.2), encoded by CP022479_1_123 or CP022479_1_124.
- ATP + NH3 + Undecaprenyl-diphospho-N-acetylmuramoyl--N-acetylglucosamine-L-ala-D-glu-meso-2-6-diaminopimeloyl-D-ala-D-ala → Phosphate + H+ + ADP + Undecaprenyl-diphospho-N-acetylmuramoyl-(N-acetylglucosamine)-L-alanyl-D-glutaminyl-meso-2,6-diaminopimeloyl-D-alanyl-D-alanine in the cytosol. glutamine synthetase, putative (EC 6.3.1.2), encoded by CP022479_1_123 or CP022479_1_124.
- H2O + NADP + L-Glutamate ⇌ H+ + NADPH + 2-Oxoglutarate + NH3 in the cytosol. L-Glutamate:NADP+ oxidoreductase (deaminating) (EC 1.4.1.3, 1.4.1.4), encoded by ((CP022479_1_2004 or CP022479_1_2727 or CP022479_1_535) and CP022479_1_534) or CP022479_1_531.
- ATP + L-Glutamate + NH3 → Phosphate + H+ + ADP + L-Glutamine in the cytosol. L-Glutamate:ammonia ligase (ADP-forming) (EC 6.3.1.2), encoded by CP022479_1_123 or CP022479_1_124.
- H2O + L-Glutamine → L-Glutamate + NH3 in the cytosol. L-Glutamine amidohydrolase (EC 3.5.1.38, 3.5.1.1), encoded by CP022479_1_1787 or CP022479_1_859.

Genes: CP022479_1_2004, CP022479_1_2727, CP022479_1_535, CP022479_1_534, CP022479_1_531, CP022479_1_123, CP022479_1_124, CP022479_1_1787, CP022479_1_859